Amino sugar and nucleotide sugar metabolism - Helicobacter pylori Rif2
KEGG pathway hei00520
Organism: Helicobacter pylori Rif2 (Prokaryotes > Bacteria > Campylobacterota > Helicobacter)
Genes are placed on KEGG's reference pathway by orthology. The organism may not use every step.
Only part of this genome's gene assignments is listed here.
Class: Metabolism > Glycan biosynthesis and metabolism

UDP-MurNAc biosynthesis, Fru-6P => UDP-MurNAc (module M00995, complete in this genome)
1. D-Fructose 6-phosphate => D-Glucosamine 6-phosphate. L-Glutamine + D-Fructose 6-phosphate <=> L-Glutamate + D-Glucosamine 6-phosphate (R00768, EC 2.6.1.16). Catalysed by glutamine---fructose-6-phosphate transaminase (isomerizing): C730_07940.
2. D-Glucosamine 6-phosphate <=> alpha-D-Glucosamine 1-phosphate. alpha-D-Glucosamine 1-phosphate <=> D-Glucosamine 6-phosphate (R02060, EC 5.4.2.10). Catalysed by phosphoglucosamine mutase: glmM (C730_00365).
3. alpha-D-Glucosamine 1-phosphate => N-Acetyl-alpha-D-glucosamine 1-phosphate. Acetyl-CoA + alpha-D-Glucosamine 1-phosphate <=> CoA + N-Acetyl-alpha-D-glucosamine 1-phosphate (R05332, EC 2.3.1.157). Catalysed by bifunctional UDP-N-acetylglucosamine pyrophosphorylase / glucosamine-1-phosphate N-acetyltransferase: glmU (C730_03525).
4. N-Acetyl-alpha-D-glucosamine 1-phosphate => UDP-N-acetyl-alpha-D-glucosamine. UTP + N-Acetyl-alpha-D-glucosamine 1-phosphate <=> Diphosphate + UDP-N-acetyl-alpha-D-glucosamine (R00416, EC 2.7.7.23). Catalysed by bifunctional UDP-N-acetylglucosamine pyrophosphorylase / glucosamine-1-phosphate N-acetyltransferase: glmU.
5. UDP-N-acetyl-alpha-D-glucosamine => UDP-N-acetyl-3-(1-carboxyvinyl)-D-glucosamine. Phosphoenolpyruvate + UDP-N-acetyl-alpha-D-glucosamine <=> UDP-N-acetyl-3-(1-carboxyvinyl)-D-glucosamine + Orthophosphate (R00660, EC 2.5.1.7). Catalysed by UDP-N-acetylglucosamine 1-carboxyvinyltransferase: C730_03355.
6. UDP-N-acetyl-3-(1-carboxyvinyl)-D-glucosamine => UDP-N-acetylmuramate. UDP-N-acetylmuramate + NAD+ <=> UDP-N-acetyl-3-(1-carboxyvinyl)-D-glucosamine + NADH + H+ (R03191, EC 1.3.1.98). Catalysed by UDP-N-acetylmuramate dehydrogenase: murB (C730_07345). Alternatively: UDP-N-acetylmuramate + NADP+ <=> UDP-N-acetyl-3-(1-carboxyvinyl)-D-glucosamine + NADPH + H+ (R03192, EC 1.3.1.98). Catalysed by UDP-N-acetylmuramate dehydrogenase: murB.

UDP-Glc biosynthesis, Glc => UDP-Glc (module M00549, complete in this genome)
1. alpha-D-Glucose => alpha-D-Glucose 6-phosphate. ATP + alpha-D-Glucose <=> ADP + alpha-D-Glucose 6-phosphate (R01786, EC 2.7.1.2). Catalysed by glucokinase: glk (C730_05690).
2. alpha-D-Glucose 6-phosphate <=> D-Glucose 1-phosphate. D-Glucose 1-phosphate <=> alpha-D-Glucose 6-phosphate (R00959, EC 5.4.2.2). Catalysed by phosphomannomutase / phosphoglucomutase: C730_06600.
3. D-Glucose 1-phosphate <=> UDP-glucose. UTP + D-Glucose 1-phosphate <=> Diphosphate + UDP-glucose (R00289, EC 2.7.7.9). Catalysed by UTP--glucose-1-phosphate uridylyltransferase: C730_03345.

GDP-Man biosynthesis, Man => GDP-Man (module M01015, partly present)
1. D-Mannose => D-Mannose 6-phosphate. Reaction R01326.
2. D-Mannose 6-phosphate <=> D-Mannose 1-phosphate (R01818, EC 5.4.2.8). Catalysed by phosphomannomutase / phosphoglucomutase: C730_06600.
3. D-Mannose 1-phosphate <=> GDP-mannose. GTP + D-Mannose 1-phosphate <=> Diphosphate + GDP-mannose (R00885, EC 2.7.7.13). Catalysed by mannose-1-phosphate guanylyltransferase: C730_00195.

Further reactions
* UDP-glucose <=> UDP-alpha-D-galactose (R00291, EC 5.1.3.2). Catalysed by UDP-glucose 4-epimerase: C730_01825.
* alpha-D-Glucose 6-phosphate <=> beta-D-Fructose 6-phosphate (R02740, EC 5.3.1.9). Catalysed by glucose-6-phosphate isomerase: pgi (C730_06020).
* alpha-D-Glucose 6-phosphate <=> D-Fructose 6-phosphate (R13199, EC 5.3.1.9). Catalysed by glucose-6-phosphate isomerase: pgi.

Modules complete in this genome
* UDP-Glc biosynthesis, Glc => UDP-Glc (M00549)
* UDP-GlcNAc biosynthesis, prokaryotes, Fru-6P => UDP-GlcNAc (M00909)
* UDP-MurNAc biosynthesis, Fru-6P => UDP-MurNAc (M00995)
